One subsystem of AGORA2 Enterococcus faecalis B2685, a genome-scale metabolic model of Enterococcus faecalis B2685, version 2.01: 3 reactions.

- 2 H2O + Kestose (2 fru, 1 glc inulin-type fructo-oligosaccharide) => 2 D-Fructose + D-glucose in the extracellular space. Beta-2-1 fructan degradation, extracellular (EC 3.2.1.65), no gene assigned.
- 4 H2O + Kestopentaose (4 fru, 1 glc inulin-type fructo-oligosaccharide) => 4 D-Fructose + D-glucose in the extracellular space. Beta-2-1 fructan degradation, extracellular (EC 3.2.1.65), no gene assigned.
- 3 H2O + Kestotetraose (3 fru, 1 glc inulin-type fructo-oligosaccharide) => 3 D-Fructose + D-glucose in the extracellular space. Beta-2-1 fructan degradation, extracellular (EC 3.2.1.65), no gene assigned.

Subsystem: Plant polysaccharide degradation